A KEGG organism pathway
Organism: Staphylococcus aureus subsp. aureus Mu3 (MRSA/hetero-VISA) (Prokaryotes > Bacteria > Bacilli > Staphylococcus)
Genes are placed on KEGG's reference pathway by orthology. The organism may not use every step.

Reaction sequence 1
1. L-Aspartate => 4-Phospho-L-aspartate. ATP + L-Aspartate <=> ADP + 4-Phospho-L-aspartate (R00480, EC 2.7.2.4). Catalysed by aspartate kinase: SAHV_1316, lysC (SAHV_1381).
2. 4-Phospho-L-aspartate => L-Aspartate 4-semialdehyde. L-Aspartate 4-semialdehyde + Orthophosphate + NADP+ <=> 4-Phospho-L-aspartate + NADPH + H+ (R02291, EC 1.2.1.11). Catalysed by aspartate-semialdehyde dehydrogenase: asd (SAHV_1382).
3. L-Aspartate 4-semialdehyde <=> L-Homoserine. L-Homoserine + NAD+ <=> L-Aspartate 4-semialdehyde + NADH + H+ (R01773, EC 1.1.1.3). Catalysed by homoserine dehydrogenase: dhoM (SAHV_1317). Alternatively: L-Homoserine + NADP+ <=> L-Aspartate 4-semialdehyde + NADPH + H+ (R01775, EC 1.1.1.3). Catalysed by homoserine dehydrogenase: dhoM.
4. L-Homoserine => O-Phospho-L-homoserine. ATP + L-Homoserine <=> ADP + O-Phospho-L-homoserine (R01771, EC 2.7.1.39). Catalysed by homoserine kinase: thrB (SAHV_1319).
5. O-Phospho-L-homoserine => L-Threonine. O-Phospho-L-homoserine + H2O <=> L-Threonine + Orthophosphate (R01466, EC 4.2.3.1). Catalysed by threonine synthase: thrC (SAHV_1318).

Reaction sequence 2
1. Choline => Betaine aldehyde. Choline + Acceptor <=> Betaine aldehyde + Reduced acceptor (R01025, EC 1.1.99.1). Catalysed by choline dehydrogenase: betA (SAHV_2596).
2. Betaine aldehyde => Betaine. Betaine aldehyde + NAD+ + H2O <=> Betaine + NADH + 2 H+ (R02565, EC 1.2.1.8). Catalysed by betaine-aldehyde dehydrogenase: gbsA (SAHV_2597). Alternatively: Betaine aldehyde + NADP+ + H2O <=> Betaine + NADPH + 2 H+ (R02566, EC 1.2.1.8). Catalysed by betaine-aldehyde dehydrogenase: gbsA.

Reaction sequence 3
1. Glycine + Lipoylprotein <=> [Protein]-S8-aminomethyldihydrolipoyllysine + CO2 (R03425, EC 1.4.4.2). Catalysed by glycine cleavage system P protein (glycine dehydrogenase) subunit 1: SAHV_1523; glycine cleavage system P protein (glycine dehydrogenase) subunit 2: SAHV_1522.
2. [Protein]-S8-aminomethyldihydrolipoyllysine + Tetrahydrofolate <=> Dihydrolipoylprotein + 5,10-Methylenetetrahydrofolate + Ammonia (R04125, EC 2.1.2.10). Catalysed by glycine cleavage system T protein (aminomethyltransferase): SAHV_1524.
3. Dihydrolipoylprotein => Lipoylprotein. Dihydrolipoylprotein + NAD+ <=> Lipoylprotein + NADH + H+ (R03815, EC 1.8.1.4). Catalysed by dihydrolipoyl dehydrogenase: SAHV_1506, pdhD (SAHV_1088).
4. From the substrate of step 2: Glycine + Tetrahydrofolate => Ammonia + 5,10-Methylenetetrahydrofolate. Glycine + Tetrahydrofolate + NAD+ <=> 5,10-Methylenetetrahydrofolate + Ammonia + CO2 + NADH + H+ (R01221, EC 1.4.1.27). Catalysed by glycine cleavage system P protein (glycine dehydrogenase) subunit 1: SAHV_1523; glycine cleavage system P protein (glycine dehydrogenase) subunit 2: SAHV_1522; dihydrolipoyl dehydrogenase: SAHV_1506, pdhD; glycine cleavage system T protein (aminomethyltransferase): SAHV_1524; glycine cleavage system H protein: SAHV_0829.

Further reactions
  Glycine <=> L-Serine. 5,10-Methylenetetrahydrofolate + Glycine + H2O <=> Tetrahydrofolate + L-Serine (R00945, EC 2.1.2.1). Catalysed by glycine hydroxymethyltransferase: glyA (SAHV_2097).
  L-Serine => Pyruvate. L-Serine <=> Pyruvate + Ammonia (R00220, EC 4.3.1.17, 4.3.1.19). Catalysed by L-serine dehydratase: SAHV_2514, SAHV_2515; threonine dehydratase: SAHV_1426, ilvA (SAHV_2046).
  3-Phospho-D-glycerate <=> 3-Phosphonooxypyruvate. 3-Phospho-D-glycerate + NAD+ <=> 3-Phosphonooxypyruvate + NADH + H+ (R01513, EC 1.1.1.95). Catalysed by D-3-phosphoglycerate dehydrogenase / 2-oxoglutarate reductase: serA (SAHV_1710).
  L-Cystathionine <=> L-Cysteine. L-Cystathionine + H2O <=> L-Cysteine + Ammonia + 2-Oxobutanoate (R01001, EC 4.4.1.1). Catalysed by cystathionine gamma-lyase / homocysteine desulfhydrase: yrhB (SAHV_0458).
  L-Threonine <=> Glycine. L-Threonine <=> Glycine + Acetaldehyde (R00751, EC 4.1.2.48). Catalysed by threonine aldolase: SAHV_1304.
  Glycine <=> L-2-Amino-3-oxobutanoic acid. Acetyl-CoA + Glycine <=> CoA + L-2-Amino-3-oxobutanoic acid (R00371, EC 2.3.1.29). Catalysed by glycine C-acetyltransferase: SAHV_0548.
  Glycine <=> L-Allothreonine. L-Allothreonine <=> Glycine + Acetaldehyde (R06171, EC 4.1.2.48). Catalysed by threonine aldolase: SAHV_1304.
  L-Threonine => 2-Oxobutanoate. L-Threonine <=> 2-Oxobutanoate + Ammonia (R00996, EC 4.3.1.19). Catalysed by threonine dehydratase: SAHV_1426, ilvA.
  L-Serine => L-Tryptophan. L-Serine + Indoleglycerol phosphate <=> L-Tryptophan + D-Glyceraldehyde 3-phosphate + H2O (R02722, EC 4.2.1.20). Catalysed by tryptophan synthase alpha chain: trpA (SAHV_1361); tryptophan synthase beta chain: trpB (SAHV_1360).
  D-Glycerate => 2-Phospho-D-glycerate. D-Glycerate + ATP <=> 2-Phospho-D-glycerate + ADP (R08572, EC 2.7.1.165). Catalysed by glycerate 2-kinase: SAHV_2416, SAHV_0739.
  2-Phospho-D-glycerate <=> 3-Phospho-D-glycerate (R01518, EC 5.4.2.11, 5.4.2.12). Catalysed by 2,3-bisphosphoglycerate-dependent phosphoglycerate mutase: SAHV_0373, SAHV_2400; 2,3-bisphosphoglycerate-independent phosphoglycerate mutase: pgm (SAHV_0772).

This pathway is Glycine, serine and threonine metabolism - Staphylococcus aureus subsp. aureus Mu3 (MRSA/hetero-VISA).
KEGG pathway saw00260
Class: Metabolism > Amino acid metabolism

Modules complete in this genome
  Threonine biosynthesis, aspartate => homoserine => threonine (M00018)
  Betaine biosynthesis, choline => betaine (M00555)
  Glycine cleavage system (M00621)
